glycolysis III (from glucose) in an organism or community that the file does not name
Subsystem of Rectum.out.p_ctg.gfa.seq.fa.len.linear.fa.bin.1271 (ParkinsonLab/ChickenGIT_modeling), a genome-scale metabolic model of an organism or community that the file does not name. It holds 39 reactions and 10 genes.

- 2-Phospho-D-glycerate <=> H2O + Phosphoenolpyruvate in the cytosol. 2-phospho-D-glycerate hydro-lyase (phosphoenolpyruvate-forming) (EC 4.2.1.11), encoded by sequence_1_155386_156660 or sequence_1_882749_881484.
- H+ + ADP + Phosphoenolpyruvate => ATP + Pyruvate in the cytosol. ATP:pyruvate 2-O-phosphotransferase (EC 2.7.1.40), encoded by sequence_1_243836_245200.
- H+ + Phosphoenolpyruvate + GDP => Pyruvate + GTP in the cytosol. GTP:pyruvate 2-O-phosphotransferase (EC 2.7.1.40), encoded by sequence_1_243836_245200.
- H+ + Phosphoenolpyruvate + CDP => Pyruvate + CTP in the cytosol. CTP:pyruvate 2-O-phosphotransferase (EC 2.7.1.40), encoded by sequence_1_243836_245200.
- CTP + D-fructose-6-phosphate => H+ + CDP + D-fructose-1,6-bisphosphate in the cytosol. CTP:D-fructose-6-phosphate 1-phosphotransferase (EC 2.7.1.11), encoded by sequence_1_407806_408936.
- D-fructose-1,6-bisphosphate <=> Glycerone-phosphate + Glyceraldehyde3-phosphate in the cytosol. D-fructose-1,6-bisphosphate D-glyceraldehyde-3-phosphate-lyase (glycerone-phosphate-forming) (EC 4.1.2.13, 4.1.2.7), encoded by sequence_1_310358_311278.
- Glyceraldehyde3-phosphate <=> Glycerone-phosphate in the cytosol. D-glyceraldehyde-3-phosphate aldose-ketose-isomerase (EC 5.3.1.1), encoded by sequence_1_886078_885332.
- Sedoheptulose 1,7-bisphosphate <=> Glycerone-phosphate + D-Erythrose4-phosphate in the cytosol. Sedoheptulose 1,7-bisphosphate D-glyceraldehyde-3-phosphate-lyase (EC 4.1.2.13, 4.1.2.7), encoded by sequence_1_310358_311278.
- D-fructose-1-phosphate <=> Glycerone-phosphate + D-Glyceraldehyde in the cytosol. D-Fructose 1-phosphate D-glyceraldehyde-3-phosphate-lyase (EC 4.1.2.13, 4.1.2.7), encoded by sequence_1_310358_311278.
- 1,6-di-O-phosphonato-beta-D-fructofuranose <=> Glycerone-phosphate + Glyceraldehyde3-phosphate in the cytosol. beta-D-fructose-1,6-bisphosphate D-glyceraldehyde-3-phosphate-lyase (glycerone-phosphate-forming) (EC 4.1.2.13, 4.1.2.7), encoded by sequence_1_310358_311278.
- Phosphate + NAD + Glyceraldehyde3-phosphate <=> H+ + NADH + 1,3-Bisphospho-D-glycerate in the cytosol. D-Glyceraldehyde-3-phosphate:NAD+ oxidoreductase(phosphorylating) (EC 1.2.1.12), encoded by sequence_1_890531_889560.
- ATP + 3-Phosphoglycerate <=> ADP + 1,3-Bisphospho-D-glycerate in the cytosol. ATP:3-phospho-D-glycerate 1-phosphotransferase (EC 2.7.2.3), encoded by sequence_1_887894_886713.
- CTP + Sedoheptulose7-phosphate => H+ + CDP + Sedoheptulose 1,7-bisphosphate in the cytosol. CTP:Sedoheptulose 7-phosphate 1-phosphotransferase (EC 2.7.1.11), encoded by sequence_1_407806_408936.
- CTP + D-Tagatose 6-phosphate => H+ + CDP + D-Tagatose 1,6-biphosphate in the cytosol. CTP:D-Tagatose 6-phosphate 1-phosphotransferase (EC 2.7.1.11), encoded by sequence_1_407806_408936.
- CTP + 6-O-phosphonato-beta-D-fructofuranose => H+ + CDP + 1,6-di-O-phosphonato-beta-D-fructofuranose in the cytosol. CTP:D-fructose-6-phosphate 1-phosphotransferase (EC 2.7.1.11), encoded by sequence_1_407806_408936.
- H+ + UDP + Phosphoenolpyruvate => Pyruvate + UTP in the cytosol. UTP:pyruvate 2-O-phosphotransferase (EC 2.7.1.40), encoded by sequence_1_243836_245200.
- UTP + D-fructose-6-phosphate => H+ + UDP + D-fructose-1,6-bisphosphate in the cytosol. UTP:D-fructose-6-phosphate 1-phosphotransferase (EC 2.7.1.11), encoded by sequence_1_407806_408936.
- UTP + Sedoheptulose7-phosphate => H+ + UDP + Sedoheptulose 1,7-bisphosphate in the cytosol. UTP:Sedoheptulose 7-phosphate 1-phosphotransferase (EC 2.7.1.11), encoded by sequence_1_407806_408936.
- UTP + D-Tagatose 6-phosphate => H+ + UDP + D-Tagatose 1,6-biphosphate in the cytosol. UTP:D-Tagatose 6-phosphate 1-phosphotransferase (EC 2.7.1.11), encoded by sequence_1_407806_408936.
- UTP + 6-O-phosphonato-beta-D-fructofuranose => H+ + UDP + 1,6-di-O-phosphonato-beta-D-fructofuranose in the cytosol. UTP:D-fructose-6-phosphate 1-phosphotransferase (EC 2.7.1.11), encoded by sequence_1_407806_408936.
- H+ + Phosphoenolpyruvate + IDP => Pyruvate + ITP in the cytosol. ITP:pyruvate 2-O-phosphotransferase (EC 2.7.1.40), encoded by sequence_1_243836_245200.
- ITP + D-fructose-6-phosphate => H+ + IDP + D-fructose-1,6-bisphosphate in the cytosol. ITP:D-fructose-6-phosphate 1-phosphotransferase (EC 2.7.1.11), encoded by sequence_1_407806_408936.
- ITP + Sedoheptulose7-phosphate => H+ + IDP + Sedoheptulose 1,7-bisphosphate in the cytosol. ITP:Sedoheptulose 7-phosphate 1-phosphotransferase (EC 2.7.1.11), encoded by sequence_1_407806_408936.
- ITP + D-Tagatose 6-phosphate => H+ + IDP + D-Tagatose 1,6-biphosphate in the cytosol. ITP:D-Tagatose 6-phosphate 1-phosphotransferase (EC 2.7.1.11), encoded by sequence_1_407806_408936.
- ITP + 6-O-phosphonato-beta-D-fructofuranose => H+ + IDP + 1,6-di-O-phosphonato-beta-D-fructofuranose in the cytosol. ITP:D-fructose-6-phosphate 1-phosphotransferase (EC 2.7.1.11), encoded by sequence_1_407806_408936.
- H+ + Phosphoenolpyruvate + dADP => Pyruvate + dATP in the cytosol. dATP:pyruvate 2-O-phosphotransferase (EC 2.7.1.40), encoded by sequence_1_243836_245200.
- H+ + Phosphoenolpyruvate + dGDP => Pyruvate + dGTP in the cytosol. dGTP:pyruvate 2-O-phosphotransferase (EC 2.7.1.40), encoded by sequence_1_243836_245200.
- H+ + Phosphoenolpyruvate + NDP => Pyruvate + NTP in the cytosol. NTP:pyruvate O2-phosphotransferase (EC 2.7.1.40), encoded by sequence_1_243836_245200.
- D-glucose-6-phosphate <=> D-fructose-6-phosphate in the cytosol. D-glucose-6-phosphate aldose-ketose-isomerase (EC 5.3.1.9), encoded by sequence_1_753033_751744.
- ATP + D-fructose-6-phosphate => H+ + ADP + D-fructose-1,6-bisphosphate in the cytosol. ATP:D-fructose-6-phosphate 1-phosphotransferase (EC 2.7.1.11), encoded by sequence_1_407806_408936.
- beta-D-Glucose 6-phosphate <=> D-fructose-6-phosphate in the cytosol. beta-D-Glucose 6-phosphate ketol-isomerase (EC 5.3.1.9), encoded by sequence_1_753033_751744.
- H2O + DPG => Phosphate + 2 H+ + 3-Phosphoglycerate in the cytosol. 2,3-bisphospho-D-glycerate 2-phosphohydrolase (EC 5.4.2.11, 3.1.3.13), no gene assigned.
- 2-Phospho-D-glycerate <=> 3-Phosphoglycerate in the cytosol. 2-Phospho-D-glycerate 2,3-phosphomutase (EC 5.4.2.12), encoded by sequence_1_885283_883763.
- ATP + Sedoheptulose7-phosphate => H+ + ADP + Sedoheptulose 1,7-bisphosphate in the cytosol. ATP:Sedoheptulose 7-phosphate 1-phosphotransferase (EC 2.7.1.11), encoded by sequence_1_407806_408936.
- D-glucose-6-phosphate <=> beta-D-Glucose 6-phosphate in the cytosol. alpha-D-Glucose 6-phosphate ketol-isomerase (EC 5.3.1.9), encoded by sequence_1_753033_751744.
- ATP + D-Tagatose 6-phosphate => H+ + ADP + D-Tagatose 1,6-biphosphate in the cytosol. ATP:D-tagatose-6-phosphate 1-phosphotransferase (EC 2.7.1.11), encoded by sequence_1_407806_408936.
- 3-Phospho-D-erythronate <=> H2O + Phosphoenol-4-deoxy-3-tetrulosonate in the cytosol. 3-Phospho-D-erythronate hydro-lyase (EC 4.2.1.11), encoded by sequence_1_155386_156660 or sequence_1_882749_881484.
- 6-O-phosphonato-alpha-D-glucopyranose <=> 6-O-phosphonato-beta-D-fructofuranose in the cytosol. alpha-D-Glucose 6-phosphate ketol-isomerase (EC 5.3.1.9), encoded by sequence_1_753033_751744.
- ATP + 6-O-phosphonato-beta-D-fructofuranose => H+ + ADP + 1,6-di-O-phosphonato-beta-D-fructofuranose in the cytosol. ATP:D-fructose-6-phosphate 1-phosphotransferase (EC 2.7.1.11), encoded by sequence_1_407806_408936.